# Degradation of aromatic compounds - Vibrio lentus
KEGG pathway vle01220
Organism: Vibrio lentus (Prokaryotes > Bacteria > other Gammaproteobacteria > Vibrio)
Projected from a reference pathway through KEGG orthologs, so not all of it need apply to this organism.
Class: Pathway map

Reactions
Acetaldehyde => Acetyl-CoA. Acetaldehyde + CoA + NAD+ <=> Acetyl-CoA + NADH + H+ (R00228, EC 1.2.1.10). Catalysed by acetaldehyde dehydrogenase / alcohol dehydrogenase: adhE (ISX51_06140).
5-Carboxymethyl-2-hydroxymuconate <=> 5-Carboxy-2-oxohept-3-enedioate (R04379, EC 5.3.3.10). Catalysed by 5-carboxymethyl-2-hydroxymuconate isomerase: ISX51_02785, ISX51_14820.
2-Carboxy-2,5-dihydro-5-oxofuran-2-acetate => 2-Oxo-2,3-dihydrofuran-5-acetate. 2-Carboxy-2,5-dihydro-5-oxofuran-2-acetate <=> 2-Oxo-2,3-dihydrofuran-5-acetate + CO2 (R03470, EC 4.1.1.44). Catalysed by 4-carboxymuconolactone decarboxylase: ISX51_15995.
Phenol => 4-Hydroxybenzoate. 4-Hydroxybenzoate <=> Phenol + CO2 (R01238, EC 4.1.1.61). Catalysed by flavin prenyltransferase: ISX51_02115.
1-Hydroxymethylnaphthalene => 1-Naphthaldehyde. 1-Hydroxymethylnaphthalene + NAD+ <=> 1-Naphthaldehyde + NADH + H+ (R06917, EC 1.1.1.1). Catalysed by S-(hydroxymethyl)glutathione dehydrogenase / alcohol dehydrogenase: ISX51_16140; acetaldehyde dehydrogenase / alcohol dehydrogenase: adhE; alcohol dehydrogenase: yiaY (ISX51_20335).
(2-Naphthyl)methanol => 2-Naphthaldehyde. (2-Naphthyl)methanol + NAD+ <=> 2-Naphthaldehyde + NADH + H+ (R06927, EC 1.1.1.1). Catalysed by S-(hydroxymethyl)glutathione dehydrogenase / alcohol dehydrogenase: ISX51_16140; acetaldehyde dehydrogenase / alcohol dehydrogenase: adhE; alcohol dehydrogenase: yiaY.
